Alanine, aspartate and glutamate metabolism in an organism or community that the file does not name
Subsystem of Eubacterium_5 (cgj-tang/MAMBO_MCMC_run), a genome-scale metabolic model of an organism or community that the file does not name. It holds 9 reactions and 15 genes.
The model file names no subsystems; reactions are grouped by the subsystem or pathway that their identifiers have in BiGG, VMH, KEGG or MetaCyc, so a group may be only a fragment of its pathway.

reaction | equation | compartment | EC | gene rule | PMID
rxn00503_c0: L-1-Pyrroline-5-carboxylate:NAD+ oxidoreductase | 2 H2O + NAD + 1-Pyrroline-5-carboxylate <=> NADH + L-Glutamate + H+ | cytosol_0 | 1.5.1.12 | kb|g.1781.peg.87 | -
rxn00260_c0: L-Aspartate:2-oxoglutarate aminotransferase | 2-Oxoglutarate + L-Aspartate <=> L-Glutamate + Oxaloacetate | cytosol_0 | 2.6.1.1 | (kb|g.1781.peg.964) or (kb|g.1781.peg.748) or (kb|g.1781.peg.913) | -
rxn00085_c0: L-Glutamate:NADP+ oxidoreductase (transaminating) | NADP + 2 L-Glutamate <=> NADPH + 2-Oxoglutarate + L-Glutamine + H+ | cytosol_0 | 1.4.1.13 | (kb|g.1781.peg.1606) and (kb|g.1781.peg.1744) | -
rxn00184_c0: L-Glutamate:NADP+ oxidoreductase (deaminating) | H2O + NADP + L-Glutamate <=> NADPH + NH3 + 2-Oxoglutarate + H+ | cytosol_0 | 1.4.1.3, 1.4.1.4 | kb|g.1781.peg.320 | -
rxn00416_c0: L-aspartate:L-glutamine amido-ligase (AMP-forming) | H2O + ATP + L-Aspartate + L-Glutamine => PPi + AMP + L-Glutamate + L-Asparagine | cytosol_0 | 6.3.5.4 | kb|g.1781.peg.1185 | -
rxn00342_c0: L-Asparagine amidohydrolase | H2O + L-Asparagine => NH3 + L-Aspartate | cytosol_0 | 3.5.1.1, 3.5.1.38 | (kb|g.1781.peg.1531) or (kb|g.1781.peg.1203) or (kb|g.1781.peg.186) | -
rxn01434_c0: L-Citrulline:L-aspartate ligase (AMP-forming) | ATP + L-Aspartate + Citrulline <=> PPi + AMP + L-Argininosuccinate | cytosol_0 | 6.3.4.5 | kb|g.1781.peg.1142 | -
rxn00802_c0: N-(L-Argininosuccinate) arginie-lyase | L-Argininosuccinate <=> L-Arginine + Fumarate | cytosol_0 | 4.3.2.1 | kb|g.1781.peg.1320 | -
rxn00278_c0: L-Alanine:NAD+ oxidoreductase (deaminating) | H2O + NAD + L-Alanine <=> NADH + NH3 + Pyruvate + H+ | cytosol_0 | 1.4.1.1 | (kb|g.1781.peg.224) or (kb|g.1781.peg.328) | -